Lysine biosynthesis in an organism or community that the file does not name
Subsystem of SRR9205708.asm1 (Gibbons-Lab/2021_microbiome_course_data), a genome-scale metabolic model of an organism or community that the file does not name. It holds 5 reactions and 5 genes.
The model file names no subsystems; reactions are grouped by the subsystem or pathway that their identifiers have in BiGG, VMH, KEGG or MetaCyc, so a group may be only a fragment of its pathway.

reaction | equation | compartment | EC | gene rule | PMID
DHDPRx_r: Dihydrodipicolinate reductase (NADH) reversible | 2,3-Dihydrodipicolinate + H+ + NADH → NAD+ + 2,3,4,5-Tetrahydrodipicolinate | cytosol | 1.3.1.26 | k141_69_5 | -
THPAT: L-2,3,4,5-tetrahydrodipicolinate N2-acetyltransferase | Acetyl-CoA + H2O + 2,3,4,5-Tetrahydrodipicolinate ⇌ CoA + N-Acetyl-L-2-amino-6-oxopimelate | cytosol | 2.3.1.-, 2.3.1.89 | k141_135_20 or k141_43_12 | -
ADAPAT: E N-acetyl-L,L-diaminopimelate aminotransferase | L-Glutamate + N-Acetyl-L-2-amino-6-oxopimelate ⇌ 2-Oxoglutarate + N6-Acetyl-LL-2,6-diaminoheptanedioate | cytosol | 2.6.1.- | k141_123_32 | -
AACT | Acetyl-CoA + 2-Oxoglutarate + H2O + 2 H+ ⇌ CoA + 2 Hydroxybutane 1 2 4 tricarboxylate C7H7O7 | cytosol | - | k141_19_2 | -
HICITD | Homoisocitrate C7H7O7 + NAD+ ⇌ 2 Oxoadipate + CO2 + 3 H+ + NADH | cytosol | - | k141_19_2 | -

Genes: k141_19_2, k141_123_32, k141_69_5, k141_135_20, k141_43_12